One subsystem of all_models_refined (auz107/DS_Lab), a genome-scale metabolic model of Synechocystis sp. PCC 6803: 16 reactions and 20 genes.

- 4-Hydroxy-2-oxoglutarate <=> Pyruvate + Glyoxylate in the cytosol. 2-dehydro-3-deoxy-phosphogluconate aldolase (EC 4.1.3.16, 4.1.3.42), encoded by sll0107.
- H+ + 2 Glyoxylate => CO2 + 2-Hydroxy-3-oxopropanoate in the cytosol. glyoxalate carboligase (EC 4.1.1.47), encoded by sll1981 and slr2088 and sll0065.
- H+ + Nicotinamide adenine dinucleotide - reduced + 2-Hydroxy-3-oxopropanoate <=> Nicotinamide adenine dinucleotide + (R)-Glycerate in the cytosol. tartronate semialdehyde reductase (EC 1.1.1, 1.1.1.60), encoded by slr0229.
- ATP + (R)-Glycerate => ADP + H+ + 3-Phospho-D-glycerate in the cytosol. glycerate kinase (EC 2.7.1.31), encoded by slr1840.
- Glyoxylate + L-Serine <=> Glycine + Hydroxypyruvate in the cytosol. serine-glyoxilate aminotransferase (EC 2.6.1.45), encoded by sll1559.
- L-Alanine + Glyoxylate <=> Pyruvate + Glycine in the cytosol. serine-glyoxilate aminotransferase(2), encoded by sll1559.
- H+ + Nicotinamide adenine dinucleotide - reduced + Hydroxypyruvate => Nicotinamide adenine dinucleotide + (R)-Glycerate in the cytosol. hydroxypyruvate reductase (NADH), encoded by sll1908 or slr1556.
- O2 + H2O + Glyoxylate <=> H+ + Hydrogen peroxide + Oxalate in the cytosol. glyoxylate dehydrogenase (EC 1.2.3.5), encoded by sll1556.
- H+ + Oxalate => CO2 + Formate in the cytosol. oxalate decarboxylase (EC 4.1.1.2), encoded by sll1358.
- 2 Ferricytochrome c6 [periplasm] + Formate [cytosol] => H+ [cytosol] + CO2 [cytosol] + 2 Ferrocytochrome c6 [periplasm]. Formate Dehydrogenase (ferrocytochrome c6) (periplasm), encoded by sll1359.
- Nicotinamide adenine dinucleotide phosphate + 5,10-Methylenetetrahydrofolate => Nicotinamide adenine dinucleotide phosphate - reduced + 5,10-Methenyltetrahydrofolate in the cytosol. methylenetetrahydrofolate dehydrogenase (NADP) (EC 1.5.1.5), encoded by sll0753.
- H2O + 5,10-Methenyltetrahydrofolate <=> H+ + 10-Formyltetrahydrofolate in the cytosol. methenyltetrahydrofolate cyclohydrolase (EC 1.5.1.15, 3.5.4.9), encoded by sll0753.
- H2O + 10-Formyltetrahydrofolate => H+ + 5,6,7,8-Tetrahydrofolate + Formate in the cytosol. formyltetrahydrofolate deformylase (EC 3.5.1.10), encoded by sll0070.
- H2O + 2-Phosphoglycolate => Phosphate + Glycolate in the cytosol. Phosphoglycolate phosphatase (EC 3.1.3.18), encoded by (sll1349) or (slr0458).
- O2 + Glycolate => Hydrogen peroxide + Glyoxylate in the cytosol. Glycolate oxidase (EC 1.1.3.15), encoded by (sll0404 or Slr0806) and sll1189 and sll1831.
- Nicotinamide adenine dinucleotide + Glycolate => H+ + Nicotinamide adenine dinucleotide - reduced + Glyoxylate in the cytosol. Glycolate oxidase (nadh), encoded by (sll0404 or Slr0806) and sll1189 and sll1831.

Subsystem: Glyoxylate and dicarboxylate metabolism